A KEGG organism pathway
Organism: Halobacterium salinarum NRC-34001 (Prokaryotes > Archaea > Methanobacteriota > Halobacterium) (part 2 of 4)
Genes are placed on KEGG's reference pathway by orthology. The organism may not use every step.

Reaction sequence 24:
Step 2: 2-(alpha-Hydroxyethyl)thiamine diphosphate + Enzyme N6-(lipoyl)lysine <=> [Dihydrolipoyllysine-residue acetyltransferase] S-acetyldihydrolipoyllysine + Thiamin diphosphate (R03270, EC 1.2.4.1). Catalysed by pyruvate dehydrogenase E1 component subunit alpha: LJ422_07760, pdhA; pyruvate dehydrogenase E1 component subunit beta: LJ422_08950.
Step 3: [Dihydrolipoyllysine-residue acetyltransferase] S-acetyldihydrolipoyllysine => Acetyl-CoA + Enzyme N6-(dihydrolipoyl)lysine. Acetyl-CoA + Enzyme N6-(dihydrolipoyl)lysine <=> CoA + [Dihydrolipoyllysine-residue acetyltransferase] S-acetyldihydrolipoyllysine (R02569, EC 2.3.1.12). Catalysed by pyruvate dehydrogenase E2 component (dihydrolipoyllysine-residue acetyltransferase): LJ422_08955.
  Alternative to steps 1-3: Pyruvate <=> Acetyl-CoA. Pyruvate + CoA + NAD+ <=> Acetyl-CoA + CO2 + NADH + H+ (R00209, EC 1.2.1.104). Catalysed by pyruvate dehydrogenase E1 component subunit alpha: LJ422_07760, pdhA; pyruvate dehydrogenase E1 component subunit beta: LJ422_08950; dihydrolipoyl dehydrogenase: lpdA; pyruvate dehydrogenase E2 component (dihydrolipoyllysine-residue acetyltransferase): LJ422_08955. Alternatively: 2 Reduced ferredoxin + Acetyl-CoA + CO2 + 2 H+ <=> 2 Oxidized ferredoxin + Pyruvate + CoA (R01196, EC 1.2.7.1, 1.2.7.11). Catalysed by pyruvate ferredoxin oxidoreductase alpha subunit: LJ422_04605; pyruvate ferredoxin oxidoreductase beta subunit: LJ422_04600; 2-oxoglutarate/2-oxoacid ferredoxin oxidoreductase subunit alpha: LJ422_01990; 2-oxoglutarate/2-oxoacid ferredoxin oxidoreductase subunit beta: LJ422_01985.
Step 4: Enzyme N6-(dihydrolipoyl)lysine <=> Enzyme N6-(lipoyl)lysine. Reaction R07618 (lpdA), as in step 3 of reaction sequence 4.

Reaction sequence 25:
Step 1: Carbamoyl phosphate + L-Ornithine <=> L-Citrulline. Carbamoyl phosphate + L-Ornithine <=> Orthophosphate + L-Citrulline (R01398, EC 2.1.3.3). Catalysed by ornithine carbamoyltransferase: argF (LJ422_11320).
Step 2: L-Citrulline + L-Aspartate <=> N-(L-Arginino)succinate. ATP + L-Citrulline + L-Aspartate <=> AMP + Diphosphate + N-(L-Arginino)succinate (R01954, EC 6.3.4.5). Catalysed by argininosuccinate synthase: LJ422_09850.
Step 3: N-(L-Arginino)succinate <=> L-Arginine + Fumarate. N-(L-Arginino)succinate <=> Fumarate + L-Arginine (R01086, EC 4.3.2.1). Catalysed by argininosuccinate lyase: argH (LJ422_09845).

Reaction sequence 26:
Step 1: L-Serine <=> O-Acetyl-L-serine. L-Serine + Acetyl-CoA <=> O-Acetyl-L-serine + CoA (R00586, EC 2.3.1.30). Catalysed by serine O-acetyltransferase: cysE (LJ422_06030).
Step 2: O-Acetyl-L-serine + Hydrogen sulfide <=> L-Cysteine. O-Acetyl-L-serine + Hydrogen sulfide <=> L-Cysteine + Acetate (R00897, EC 2.5.1.47). Catalysed by cysteine synthase: LJ422_02540, LJ422_05315.

Reaction sequence 27 (genes listed for only part of it):
Step 1: Uroporphyrinogen III <=> Precorrin 2. 2 S-Adenosyl-L-methionine + Uroporphyrinogen III <=> 2 S-Adenosyl-L-homocysteine + Precorrin 2 (R03194, EC 2.1.1.107). Catalysed by uroporphyrin-III C-methyltransferase: cobA (LJ422_09435).
Step 2: Precorrin 2 <=> Sirohydrochlorin. Precorrin 2 + NAD+ <=> Sirohydrochlorin + NADH + H+ (R03947, EC 1.3.1.76). Catalysed by precorrin-2 dehydrogenase: LJ422_07155.
Step 3: Sirohydrochlorin <=> Cobalt-sirohydrochlorin. Sirohydrochlorin + Cobalt ion <=> Cobalt-sirohydrochlorin + 2 H+ (R05807, EC 4.99.1.3). Catalysed by sirohydrochlorin cobaltochelatase: LJ422_04480, LJ422_06345.
Step 4: Cobalt-sirohydrochlorin <=> Cobalt-factor III. Cobalt-sirohydrochlorin + S-Adenosyl-L-methionine <=> Cobalt-factor III + S-Adenosyl-L-homocysteine (R05808, EC 2.1.1.151). Catalysed by precorrin-2/cobalt-factor-2 C20-methyltransferase: LJ422_06310.
Step 5: Cobalt-factor III <=> Cobalt-precorrin 4. S-Adenosyl-L-methionine + Cobalt-factor III + Reduced acceptor <=> S-Adenosyl-L-homocysteine + Cobalt-precorrin 4 + Acceptor (R11580, EC 2.1.1.272). Catalysed by precorrin-3B C17-methyltransferase / cobalt-factor III methyltransferase: LJ422_06325, cobJ (LJ422_06330).
Step 6: Cobalt-precorrin 4 <=> Cobalt-precorrin 5A. Cobalt-precorrin 4 + S-Adenosyl-L-methionine <=> Cobalt-precorrin 5A + S-Adenosyl-L-homocysteine (R05810, EC 2.1.1.271). Catalysed by precorrin-4/cobalt-precorrin-4 C11-methyltransferase: LJ422_06315.
Step 7: Cobalt-precorrin 5A <=> Cobalt-precorrin 5B. Cobalt-precorrin 5A + H2O <=> Cobalt-precorrin 5B + Acetaldehyde (R07772, EC 3.7.1.12). Catalysed by cobalt-precorrin 5A hydrolase: cbiG (LJ422_06320).
Step 8: Cobalt-precorrin 5B <=> Cobalt-precorrin 6. Reaction R07773. No gene is listed for this step.
Step 9: Cobalt-precorrin 6 <=> Cobalt-dihydro-precorrin 6. Reaction R05812. No gene is listed for this step.
Step 10: Cobalt-dihydro-precorrin 6 <=> Cobalt-precorrin 7. Cobalt-dihydro-precorrin 6 + S-Adenosyl-L-methionine <=> Cobalt-precorrin 7 + S-Adenosyl-L-homocysteine + CO2 (R07774, EC 2.1.1.196). Catalysed by cobalt-precorrin-6B (C15)-methyltransferase: cbiT (LJ422_06305).
Step 11: Cobalt-precorrin 7 <=> Cobalt-precorrin 8. Cobalt-precorrin 7 + S-Adenosyl-L-methionine <=> Cobalt-precorrin 8 + S-Adenosyl-L-homocysteine (R07775, EC 2.1.1.289). Catalysed by cobalt-precorrin-7 (C5)-methyltransferase: LJ422_06375.
Step 12: Cobalt-precorrin 8 <=> Cobyrinate (R05814, EC 5.4.99.60). Catalysed by precorrin-8X/cobalt-precorrin-8 methylmutase: LJ422_06370.
Step 13: Cobyrinate <=> Cob(II)yrinate a,c diamide. Cobyrinate + 2 L-Glutamine + 2 ATP + 2 H2O <=> Cob(II)yrinate a,c diamide + 2 L-Glutamate + 2 ADP + 2 Orthophosphate (R05815, EC 6.3.5.11). Catalysed by cobyrinic acid a,c-diamide synthase: LJ422_06390.

Reaction sequence 28 (genes listed for only part of it):
Step 1: Acetyl-CoA <=> Pyruvate. Reaction R01196 (LJ422_04605, LJ422_04600, LJ422_01990, LJ422_01985), as in the alternative to steps 1-3 of reaction sequence 24.
Step 2: Pyruvate <=> Phosphoenolpyruvate. ATP + Pyruvate + H2O <=> AMP + Phosphoenolpyruvate + Orthophosphate (R00199, EC 2.7.9.2). Catalysed by pyruvate, water dikinase: ppsA (LJ422_01435).
Step 3: Phosphoenolpyruvate <=> Oxaloacetate. Orthophosphate + Oxaloacetate <=> H2O + Phosphoenolpyruvate + CO2 (R00345, EC 4.1.1.31). Catalysed by phosphoenolpyruvate carboxylase: LJ422_09115.
Step 4: Oxaloacetate <=> (S)-Malate. Reaction R00342 (LJ422_09570), as in step 7 of reaction sequence 4.
Step 5: (S)-Malate <=> Fumarate. Reaction R01082 (LJ422_05535), as in step 6 of reaction sequence 4.
Step 6: Fumarate <=> Succinate. Reaction R02164 (LJ422_05335, LJ422_05340, sdhC, LJ422_05345), as in step 5 of reaction sequence 4.
Step 7: Succinate <=> Succinyl-CoA. Reaction R00405 (sucD, sucC), as in step 4 of reaction sequence 4.
Step 8: Succinyl-CoA <=> Succinate semialdehyde. Reaction R09280. No gene is listed for this step.
Step 9: Succinate semialdehyde <=> 4-Hydroxybutanoic acid. Reaction R09281. No gene is listed for this step.
Step 10: 4-Hydroxybutanoic acid <=> 4-Hydroxybutyryl-CoA. Reaction R09279. No gene is listed for this step.
Step 11: 4-Hydroxybutyryl-CoA <=> Crotonoyl-CoA. Reaction R10782. No gene is listed for this step.
Step 12: Crotonoyl-CoA <=> (S)-3-Hydroxybutanoyl-CoA. (S)-3-Hydroxybutanoyl-CoA <=> Crotonoyl-CoA + H2O (R03026, EC 4.2.1.150, 4.2.1.17). Catalysed by short-chain-enoyl-CoA hydratase: LJ422_01800; enoyl-CoA hydratase / 3-hydroxyacyl-CoA dehydrogenase: LJ422_05360.
Step 13: (S)-3-Hydroxybutanoyl-CoA <=> Acetoacetyl-CoA. (S)-3-Hydroxybutanoyl-CoA + NAD+ <=> Acetoacetyl-CoA + NADH + H+ (R01975, EC 1.1.1.35). Catalysed by enoyl-CoA hydratase / 3-hydroxyacyl-CoA dehydrogenase: LJ422_05360.
Step 14: Acetoacetyl-CoA <=> Acetyl-CoA. Reaction R00238 (LJ422_02825, LJ422_03785, LJ422_08285), as in step 1 of reaction sequence 6.

Reaction sequence 29 (genes listed for only part of it):
Step 1: alpha-D-Glucose <=> alpha-D-Glucose 6-phosphate. ATP + alpha-D-Glucose <=> ADP + alpha-D-Glucose 6-phosphate (R01786, EC 2.7.1.2). Catalysed by glucokinase: LJ422_10635.
Step 2: alpha-D-Glucose 6-phosphate <=> D-Fructose 6-phosphate (R13199, EC 5.3.1.9). Catalysed by glucose-6-phosphate isomerase: LJ422_08015.
Step 3: D-Fructose 6-phosphate <=> D-Fructose 1,6-bisphosphate. Reaction R00756 or R05805. No gene is listed for this step.
Step 4: D-Fructose 1,6-bisphosphate <=> Glycerone phosphate + D-Glyceraldehyde 3-phosphate (R01068, EC 4.1.2.13). Catalysed by fructose-bisphosphate aldolase, class I: fba1 (LJ422_02855); fructose-bisphosphate aldolase / 2-amino-3,7-dideoxy-D-threo-hept-6-ulosonate synthase: LJ422_01350.
Step 5: Glycerone phosphate <=> D-Glyceraldehyde 3-phosphate. Reaction R01015 (tpiA), as in step 1 of reaction sequence 5.
Step 6: D-Glyceraldehyde 3-phosphate <=> 3-Phospho-D-glyceroyl phosphate. Reaction R01061 (LJ422_00440), as in step 2 of reaction sequence 5. Alternatively: Reaction R01063 (LJ422_00440), as in step 2 of reaction sequence 5.
Step 7: 3-Phospho-D-glyceroyl phosphate <=> 3-Phospho-D-glycerate. Reaction R01512 (pgk), as in step 3 of reaction sequence 5.
Step 8: 3-Phospho-D-glycerate <=> 2-Phospho-D-glycerate. Reaction R01518 (gpmI), as in step 4 of reaction sequence 5.
Step 9: 2-Phospho-D-glycerate <=> Phosphoenolpyruvate. Reaction R00658 (LJ422_04675), as in step 5 of reaction sequence 5.
Step 10: Phosphoenolpyruvate <=> Pyruvate. Reaction R00200 (pyk), as in step 6 of reaction sequence 5.

Reaction sequence 30 (genes listed for only part of it):
Step 1: 5-Phospho-alpha-D-ribose 1-diphosphate <=> 1-(5-Phospho-D-ribosyl)-ATP. 1-(5-Phospho-D-ribosyl)-ATP + Diphosphate <=> ATP + 5-Phospho-alpha-D-ribose 1-diphosphate (R01071, EC 2.4.2.17). Catalysed by ATP phosphoribosyltransferase: hisG (LJ422_09065).
Step 2: 1-(5-Phospho-D-ribosyl)-ATP <=> Phosphoribosyl-AMP. 1-(5-Phospho-D-ribosyl)-ATP + H2O <=> Phosphoribosyl-AMP + Diphosphate (R04035, EC 3.6.1.31). Catalysed by phosphoribosyl-ATP pyrophosphohydrolase: hisE (LJ422_10495).
Step 3: Phosphoribosyl-AMP <=> 5-(5-Phospho-D-ribosylaminoformimino)-1-(5-phosphoribosyl)-imidazole-4-carboxamide. Phosphoribosyl-AMP + H2O <=> 5-(5-Phospho-D-ribosylaminoformimino)-1-(5-phosphoribosyl)-imidazole-4-carboxamide (R04037, EC 3.5.4.19). Catalysed by phosphoribosyl-AMP cyclohydrolase: hisI (LJ422_09220).
Step 4: 5-(5-Phospho-D-ribosylaminoformimino)-1-(5-phosphoribosyl)-imidazole-4-carboxamide <=> N-(5'-Phospho-D-1'-ribulosylformimino)-5-amino-1-(5''-phospho-D-ribosyl)-4-imidazolecarboxamide (R04640, EC 5.3.1.16). Catalysed by phosphoribosylformimino-5-aminoimidazole carboxamide ribotide isomerase: hisA (LJ422_09265).
Step 5: N-(5'-Phospho-D-1'-ribulosylformimino)-5-amino-1-(5''-phospho-D-ribosyl)-4-imidazolecarboxamide <=> D-erythro-1-(Imidazol-4-yl)glycerol 3-phosphate. N-(5'-Phospho-D-1'-ribulosylformimino)-5-amino-1-(5''-phospho-D-ribosyl)-4-imidazolecarboxamide + L-Glutamine <=> D-erythro-1-(Imidazol-4-yl)glycerol 3-phosphate + 1-(5'-Phosphoribosyl)-5-amino-4-imidazolecarboxamide + L-Glutamate (R04558, EC 4.3.2.10). Catalysed by imidazole glycerol-phosphate synthase subunit HisF: hisF (LJ422_03515); imidazole glycerol-phosphate synthase subunit HisH: hisH (LJ422_08380).
Step 6: D-erythro-1-(Imidazol-4-yl)glycerol 3-phosphate <=> 3-(Imidazol-4-yl)-2-oxopropyl phosphate. D-erythro-1-(Imidazol-4-yl)glycerol 3-phosphate <=> 3-(Imidazol-4-yl)-2-oxopropyl phosphate + H2O (R03457, EC 4.2.1.19). Catalysed by imidazoleglycerol-phosphate dehydratase: hisB (LJ422_09270).
Step 7: 3-(Imidazol-4-yl)-2-oxopropyl phosphate <=> L-Histidinol phosphate. L-Histidinol phosphate + 2-Oxoglutarate <=> 3-(Imidazol-4-yl)-2-oxopropyl phosphate + L-Glutamate (R03243, EC 2.6.1.9). Catalysed by histidinol-phosphate aminotransferase: hisC (LJ422_04235).
Step 8: L-Histidinol phosphate <=> L-Histidinol. Reaction R03013. No gene is listed for this step.
Step 9: L-Histidinol <=> L-Histidinal. L-Histidinol + NAD+ <=> L-Histidinal + NADH + H+ (R03012, EC 1.1.1.23). Catalysed by histidinol dehydrogenase: hisD (LJ422_05870).
Step 10: L-Histidinal <=> L-Histidine. L-Histidinal + H2O + NAD+ <=> L-Histidine + NADH + H+ (R01163, EC 1.1.1.23). Catalysed by histidinol dehydrogenase: hisD.

Reaction sequence 31 (genes listed for only part of it):
Step 1: L-Aspartate <=> 4-Phospho-L-aspartate. Reaction R00480 (LJ422_09610), as in step 1 of reaction sequence 9.
Step 2: 4-Phospho-L-aspartate <=> L-Aspartate 4-semialdehyde. Reaction R02291 (asd), as in step 2 of reaction sequence 9.
Step 3: L-Aspartate 4-semialdehyde <=> L-Homoserine. Reaction R01773 (LJ422_10740), as in step 3 of reaction sequence 9. Alternatively: Reaction R01775 (LJ422_10740), as in step 3 of reaction sequence 9.
Step 4: L-Homoserine <=> O-Succinyl-L-homoserine. Succinyl-CoA + L-Homoserine <=> CoA + O-Succinyl-L-homoserine (R01777, EC 2.3.1.46). Catalysed by homoserine O-acetyltransferase/O-succinyltransferase: metX (LJ422_09790).
Step 5: O-Succinyl-L-homoserine <=> L-Cystathionine. O-Succinyl-L-homoserine + L-Cysteine <=> L-Cystathionine + Succinate (R03260, EC 2.5.1.48). Catalysed by cystathionine gamma-synthase: LJ422_04790.
Step 6: From the product of step 3: L-Homoserine <=> O-Phospho-L-homoserine. Reaction R01771 (LJ422_07235), as in step 4 of reaction sequence 9.
Step 7: O-Phospho-L-homoserine <=> L-Cystathionine. Reaction R13363. No gene is listed for this step.
Step 8: L-Cystathionine <=> L-Homocysteine. Reaction R01286. No gene is listed for this step.
Step 9: L-Homocysteine <=> L-Methionine. 5-Methyltetrahydropteroyltri-L-glutamate + L-Homocysteine <=> Tetrahydropteroyltri-L-glutamate + L-Methionine (R04405, EC 2.1.1.14). Catalysed by 5-methyltetrahydropteroyltriglutamate--homocysteine methyltransferase: LJ422_04750.

Reaction sequence 32 (genes listed for only part of it):
Step 1: Oxaloacetate + Acetyl-CoA <=> Citrate. Reaction R00351 (LJ422_08450), as in step 1 of reaction sequence 19.
Step 2: Citrate <=> cis-Aconitate. Reaction R01325. No gene is listed for this step.
Step 3: cis-Aconitate <=> Isocitrate. Reaction R01900. No gene is listed for this step.
Step 4: Isocitrate <=> Oxalosuccinate. Reaction R01899 (icd), as in step 3 of reaction sequence 19.
Step 5: Oxalosuccinate <=> 2-Oxoglutarate. Reaction R00268 (icd), as in step 3 of reaction sequence 19.
Step 6: 2-Oxoglutarate <=> L-Glutamate. L-Glutamate + NADP+ + H2O <=> 2-Oxoglutarate + Ammonia + NADPH + H+ (R00248, EC 1.4.1.3). Catalysed by glutamate dehydrogenase (NAD(P)+): gdhB (LJ422_00765), gdhA1 (LJ422_02630), gdhA2 (LJ422_04925).
Step 7: L-Glutamate <=> L-threo-3-Methylaspartate. L-threo-3-Methylaspartate <=> L-Glutamate (R00262, EC 5.4.99.1). Catalysed by methylaspartate mutase sigma subunit: mamA (LJ422_09230); methylaspartate mutase epsilon subunit: LJ422_09235.
Step 8: L-threo-3-Methylaspartate <=> Mesaconate. L-threo-3-Methylaspartate <=> Mesaconate + Ammonia (R03696, EC 4.3.1.2). Catalysed by methylaspartate ammonia-lyase: LJ422_09240.
Step 9: Mesaconate <=> 2-Methylfumaryl-CoA. Reaction R10904. No gene is listed for this step.
Step 10: 2-Methylfumaryl-CoA <=> L-erythro-3-Methylmalyl-CoA. Reaction R05076. No gene is listed for this step.
Step 11: L-erythro-3-Methylmalyl-CoA <=> Glyoxylate. Reaction R00934. No gene is listed for this step.
Step 12: Glyoxylate + Acetyl-CoA <=> L-Malyl-CoA. Reaction R00473. No gene is listed for this step.
Step 13: L-Malyl-CoA <=> (S)-Malate. Reaction R10612. No gene is listed for this step.
Step 14: (S)-Malate <=> Oxaloacetate. Reaction R00342 (LJ422_09570), as in step 7 of reaction sequence 4.

Reaction sequence 33 (genes listed for only part of it):
Step 1: L-Glutamyl-tRNA(Glu) <=> (S)-4-Amino-5-oxopentanoate. L-Glutamyl-tRNA(Glu) + NADPH + H+ <=> (S)-4-Amino-5-oxopentanoate + tRNA(Glu) + NADP+ (R04109, EC 1.2.1.70). Catalysed by glutamyl-tRNA reductase: hemA (LJ422_07150).
Step 2: (S)-4-Amino-5-oxopentanoate <=> 5-Aminolevulinate. 5-Aminolevulinate <=> (S)-4-Amino-5-oxopentanoate (R02272, EC 5.4.3.8). Catalysed by glutamate-1-semialdehyde 2,1-aminomutase: LJ422_09415.
Step 3: 5-Aminolevulinate <=> Porphobilinogen. 2 5-Aminolevulinate <=> Porphobilinogen + 2 H2O (R00036, EC 4.2.1.24). Catalysed by porphobilinogen synthase: hemB (LJ422_09400).
Step 4: Porphobilinogen <=> Hydroxymethylbilane. 4 Porphobilinogen + H2O <=> Hydroxymethylbilane + 4 Ammonia (R00084, EC 2.5.1.61). Catalysed by hydroxymethylbilane synthase: hemC (LJ422_09430).
Step 5: Hydroxymethylbilane <=> Uroporphyrinogen III. Hydroxymethylbilane <=> Uroporphyrinogen III + H2O (R03165, EC 4.2.1.75). Catalysed by uroporphyrinogen-III synthase: LJ422_09440.
Step 6: Uroporphyrinogen III <=> Precorrin 2. Reaction R03194 (cobA), as in step 1 of reaction sequence 27.
Step 7: Precorrin 2 <=> Sirohydrochlorin. Reaction R03947 (LJ422_07155), as in step 2 of reaction sequence 27.
Step 8: Sirohydrochlorin <=> Siroheme. Reaction R02864. No gene is listed for this step.

Reaction sequence 34 (genes listed for only part of it):
Step 1: Uroporphyrinogen III <=> Precorrin 2. Reaction R03194 (cobA), as in step 1 of reaction sequence 27.
Step 2: Precorrin 2 <=> Precorrin 3A. S-Adenosyl-L-methionine + Precorrin 2 <=> S-Adenosyl-L-homocysteine + Precorrin 3A + H+ (R03948, EC 2.1.1.130). Catalysed by precorrin-2/cobalt-factor-2 C20-methyltransferase: LJ422_06310.
Step 3: Precorrin 3A <=> Precorrin 3B. Reaction R05217. No gene is listed for this step.
Step 4: Precorrin 3B <=> Precorrin 4. S-Adenosyl-L-methionine + Precorrin 3B <=> S-Adenosyl-L-homocysteine + Precorrin 4 (R05180, EC 2.1.1.131). Catalysed by precorrin-3B C17-methyltransferase / cobalt-factor III methyltransferase: LJ422_06325, cobJ.
Step 5: Precorrin 4 <=> Precorrin 5. S-Adenosyl-L-methionine + Precorrin 4 <=> S-Adenosyl-L-homocysteine + Precorrin 5 (R05181, EC 2.1.1.133). Catalysed by precorrin-4/cobalt-precorrin-4 C11-methyltransferase: LJ422_06315.
Step 6: Precorrin 5 <=> Precorrin 6X. Reaction R05219. No gene is listed for this step.
Step 7: Precorrin 6X <=> Precorrin 6Y. Reaction R05150. No gene is listed for this step.
Step 8: Precorrin 6Y <=> Precorrin 8X. Reaction R05149. No gene is listed for this step.
Step 9: Precorrin 8X <=> Hydrogenobyrinate (R05177, EC 5.4.99.61). Catalysed by precorrin-8X/cobalt-precorrin-8 methylmutase: LJ422_06370.
Step 10: Hydrogenobyrinate <=> Hydrogenobyrinate a,c diamide. Hydrogenobyrinate + 2 L-Glutamine + 2 ATP + 2 H2O <=> Hydrogenobyrinate a,c diamide + 2 Orthophosphate + 2 L-Glutamate + 2 ADP (R05224, EC 6.3.5.9). Catalysed by cobyrinic acid a,c-diamide synthase: LJ422_06390.
Step 11: Hydrogenobyrinate a,c diamide <=> Cob(II)yrinate a,c diamide. Hydrogenobyrinate a,c diamide + Cobalt ion + ATP + H2O <=> Cob(II)yrinate a,c diamide + Orthophosphate + ADP + H+ (R05227, EC 6.6.1.2). Catalysed by cobaltochelatase CobN: cobN (LJ422_06365).

Reaction sequence 35 (genes listed for only part of it):
Step 1: Cob(II)yrinate a,c diamide <=> Adenosyl cobyrinate a,c diamide. 2 ATP + 2 Cob(II)yrinate a,c diamide + [Reduced NADPH---hemoprotein reductase] <=> 2 Triphosphate + 2 Adenosyl cobyrinate a,c diamide + [Oxidized NADPH---hemoprotein reductase] (R12184, EC 2.5.1.17). Catalysed by cob(I)alamin adenosyltransferase: LJ422_06285; cob(I)alamin adenosyltransferase: LJ422_06395.
Step 2: Adenosyl cobyrinate a,c diamide <=> Adenosyl cobyrinate hexaamide. Adenosyl cobyrinate a,c diamide + 4 L-Glutamine + 4 ATP + 4 H2O <=> Adenosyl cobyrinate hexaamide + 4 L-Glutamate + 4 Orthophosphate + 4 ADP (R05225, EC 6.3.5.10). Catalysed by adenosylcobyric acid synthase: LJ422_06400.
Step 3: Adenosyl cobyrinate hexaamide <=> Adenosyl cobinamide. ATP + Adenosyl cobyrinate hexaamide + (R)-1-Aminopropan-2-ol <=> ADP + Orthophosphate + Adenosyl cobinamide (R07302, EC 6.3.1.10). Catalysed by adenosylcobinamide-phosphate synthase: LJ422_06410.
Step 4: Adenosyl cobinamide <=> Adenosyl cobinamide phosphate. Reaction R05221 or R06558. No gene is listed for this step.
  Alternative to steps 3-4: Adenosyl cobyrinate hexaamide <=> Adenosyl cobinamide phosphate. Adenosyl cobyrinate hexaamide + D-1-Aminopropan-2-ol O-phosphate + ATP <=> Adenosyl cobinamide phosphate + ADP + Orthophosphate (R06529, EC 6.3.1.10). Catalysed by adenosylcobinamide-phosphate synthase: LJ422_06410.
Step 5: Adenosyl cobinamide phosphate <=> Adenosine-GDP-cobinamide. Adenosyl cobinamide phosphate + GTP <=> Adenosine-GDP-cobinamide + Diphosphate (R05222, EC 2.7.7.62). Catalysed by adenosylcobinamide-phosphate guanylyltransferase: LJ422_06420.
Step 6: New starting compound: Dimethylbenzimidazole <=> N1-(5-Phospho-alpha-D-ribosyl)-5,6-dimethylbenzimidazole. Reaction R04148. No gene is listed for this step.
Step 7: N1-(5-Phospho-alpha-D-ribosyl)-5,6-dimethylbenzimidazole <=> alpha-Ribazole. Reaction R04594. No gene is listed for this step.
Step 8: Adenosine-GDP-cobinamide + alpha-Ribazole <=> Cobamide coenzyme. Cobamide coenzyme + GMP <=> Adenosine-GDP-cobinamide + alpha-Ribazole (R05223, EC 2.7.8.26). Catalysed by adenosylcobinamide-GDP ribazoletransferase: cobS (LJ422_06415).

Reaction sequence 36 (genes listed for only part of it):
Step 1: Phosphoenolpyruvate + D-Erythrose 4-phosphate <=> 2-Dehydro-3-deoxy-D-arabino-heptonate 7-phosphate. Reaction R01826. No gene is listed for this step.
Step 2: 2-Dehydro-3-deoxy-D-arabino-heptonate 7-phosphate <=> 3-Dehydroquinate. Reaction R03083. No gene is listed for this step.
Step 3: 3-Dehydroquinate <=> 3-Dehydroshikimate. 3-Dehydroquinate <=> 3-Dehydroshikimate + H2O (R03084, EC 4.2.1.10). Catalysed by 3-dehydroquinate dehydratase I: LJ422_01370.
Step 4: 3-Dehydroshikimate <=> Shikimate. Shikimate + NADP+ <=> 3-Dehydroshikimate + NADPH + H+ (R02413, EC 1.1.1.25). Catalysed by shikimate dehydrogenase: LJ422_01620.
Step 5: Shikimate <=> Shikimate 3-phosphate. ATP + Shikimate <=> ADP + Shikimate 3-phosphate (R02412, EC 2.7.1.71). Catalysed by shikimate kinase: LJ422_05100.
Step 6: Shikimate 3-phosphate <=> 5-O-(1-Carboxyvinyl)-3-phosphoshikimate. Phosphoenolpyruvate + Shikimate 3-phosphate <=> Orthophosphate + 5-O-(1-Carboxyvinyl)-3-phosphoshikimate (R03460, EC 2.5.1.19). Catalysed by 3-phosphoshikimate 1-carboxyvinyltransferase: aroA (LJ422_05045).
Step 7: 5-O-(1-Carboxyvinyl)-3-phosphoshikimate <=> Chorismate. 5-O-(1-Carboxyvinyl)-3-phosphoshikimate <=> Chorismate + Orthophosphate (R01714, EC 4.2.3.5). Catalysed by chorismate synthase: aroC (LJ422_05040).

Reaction sequence 37:
Step 1: L-Aspartate <=> Iminoaspartate. L-Aspartate + Oxygen <=> Iminoaspartate + Hydrogen peroxide (R00481, EC 1.4.3.16). Catalysed by L-aspartate oxidase: LJ422_07570.
Step 2: Iminoaspartate <=> Quinolinate. Quinolinate + 2 H2O + Orthophosphate <=> Iminoaspartate + Glycerone phosphate (R04292, EC 2.5.1.72). Catalysed by quinolinate synthase: nadA (LJ422_07565).
Step 3: Quinolinate <=> Nicotinate D-ribonucleotide. Nicotinate D-ribonucleotide + Diphosphate + CO2 <=> Quinolinate + 5-Phospho-alpha-D-ribose 1-diphosphate (R03348, EC 2.4.2.19). Catalysed by nicotinate-nucleotide pyrophosphorylase (carboxylating): nadC (LJ422_07575).
Step 4: Nicotinate D-ribonucleotide <=> Deamino-NAD+. ATP + Nicotinate D-ribonucleotide <=> Diphosphate + Deamino-NAD+ (R03005, EC 2.7.7.1). Catalysed by nicotinamide-nucleotide adenylyltransferase: LJ422_01320.
Step 5: Deamino-NAD+ <=> NAD+. ATP + Deamino-NAD+ + Ammonia <=> AMP + Diphosphate + NAD+ (R00189, EC 6.3.1.5). Catalysed by NAD+ synthase: LJ422_08170.

Reaction sequence 38 (genes listed for only part of it):
Step 1: Chorismate <=> Isochorismate (R01717, EC 5.4.4.2). Catalysed by menaquinone-specific isochorismate synthase: LJ422_04430.
Step 2: Isochorismate <=> 2-Succinyl-5-enolpyruvyl-6-hydroxy-3-cyclohexene-1-carboxylate. Isochorismate + 2-Oxoglutarate <=> 2-Succinyl-5-enolpyruvyl-6-hydroxy-3-cyclohexene-1-carboxylate + CO2 (R08165, EC 2.2.1.9). Catalysed by 2-succinyl-5-enolpyruvyl-6-hydroxy-3-cyclohexene-1-carboxylate synthase: menD (LJ422_04425).
Step 3: 2-Succinyl-5-enolpyruvyl-6-hydroxy-3-cyclohexene-1-carboxylate <=> (1R,6R)-6-Hydroxy-2-succinylcyclohexa-2,4-diene-1-carboxylate. Reaction R08166. No gene is listed for this step.
Step 4: (1R,6R)-6-Hydroxy-2-succinylcyclohexa-2,4-diene-1-carboxylate <=> 2-Succinylbenzoate. Reaction R04031. No gene is listed for this step.
Step 5: 2-Succinylbenzoate <=> 2-Succinylbenzoyl-CoA. ATP + 2-Succinylbenzoate + CoA <=> AMP + Diphosphate + 2-Succinylbenzoyl-CoA (R04030, EC 6.2.1.26). Catalysed by o-succinylbenzoate---CoA ligase: LJ422_04400.
Step 6: 2-Succinylbenzoyl-CoA <=> 1,4-Dihydroxy-2-naphthoyl-CoA. 2-Succinylbenzoyl-CoA <=> 1,4-Dihydroxy-2-naphthoyl-CoA + H2O (R07263, EC 4.1.3.36). Catalysed by naphthoate synthase: LJ422_04420.
Step 7: 1,4-Dihydroxy-2-naphthoyl-CoA <=> 1,4-Dihydroxy-2-naphthoate. Reaction R07262. No gene is listed for this step.
Step 8: 1,4-Dihydroxy-2-naphthoate + all-trans-Polyprenyl diphosphate <=> Demethylmenaquinol. all-trans-Polyprenyl diphosphate + 1,4-Dihydroxy-2-naphthoate <=> Demethylmenaquinol + Diphosphate + CO2 (R10757, EC 2.5.1.74). Catalysed by 1,4-dihydroxy-2-naphthoate polyprenyltransferase: LJ422_04410.
Step 9: Demethylmenaquinol <=> Menaquinol. Reaction R09736. No gene is listed for this step.

Reaction sequence 39 (genes listed for only part of it):
Step 1: D-Gluconic acid <=> 2-Dehydro-3-deoxy-D-gluconate. D-Gluconic acid <=> 2-Dehydro-3-deoxy-D-gluconate + H2O (R01538, EC 4.2.1.140). Catalysed by gluconate/galactonate dehydratase: LJ422_01860.
Step 2: 2-Dehydro-3-deoxy-D-gluconate <=> 2-Dehydro-3-deoxy-6-phospho-D-gluconate. ATP + 2-Dehydro-3-deoxy-D-gluconate <=> ADP + 2-Dehydro-3-deoxy-6-phospho-D-gluconate (R01541, EC 2.7.1.45). Catalysed by 2-dehydro-3-deoxygluconokinase: LJ422_00745.
Step 3: 2-Dehydro-3-deoxy-6-phospho-D-gluconate <=> D-Glyceraldehyde 3-phosphate + Pyruvate. Reaction R05605. No gene is listed for this step.
Step 4: New starting compound: D-Galactonate <=> 2-Dehydro-3-deoxy-D-galactonate. D-Galactonate <=> 2-Dehydro-3-deoxy-D-galactonate + H2O (R03033, EC 4.2.1.140). Catalysed by gluconate/galactonate dehydratase: LJ422_01860.
Step 5: 2-Dehydro-3-deoxy-D-galactonate <=> 2-Dehydro-3-deoxy-6-phospho-D-galactonate. Reaction R03387. No gene is listed for this step.
Step 6: 2-Dehydro-3-deoxy-6-phospho-D-galactonate <=> D-Glyceraldehyde 3-phosphate. Reaction R01064. No gene is listed for this step.
Step 7: D-Glyceraldehyde 3-phosphate <=> 3-Phospho-D-glycerate. D-Glyceraldehyde 3-phosphate + NADP+ + H2O <=> 3-Phospho-D-glycerate + NADPH + H+ (R01058, EC 1.2.1.90). Catalysed by glyceraldehyde-3-phosphate dehydrogenase [NAD(P)+]: LJ422_03815. Alternatively: D-Glyceraldehyde 3-phosphate + NAD+ + H2O <=> 3-Phospho-D-glycerate + NADH + H+ (R10860, EC 1.2.1.90). Catalysed by glyceraldehyde-3-phosphate dehydrogenase [NAD(P)+]: LJ422_03815.

Reaction sequence 40 (genes listed for only part of it):
Step 1: GTP <=> 2,5-Diamino-6-(5-phospho-D-ribosylamino)pyrimidin-4(3H)-one. Reaction R00425. No gene is listed for this step.
Step 2: 2,5-Diamino-6-(5-phospho-D-ribosylamino)pyrimidin-4(3H)-one => 2,5-Diamino-6-(5-phospho-D-ribitylamino)pyrimidin-4(3H)-one. 2,5-Diamino-6-(5-phospho-D-ribosylamino)pyrimidin-4(3H)-one + NADH + H+ <=> 2,5-Diamino-6-(5-phospho-D-ribitylamino)pyrimidin-4(3H)-one + NAD+ (R09375, EC 1.1.1.302). Catalysed by 2,5-diamino-6-(ribosylamino)-4(3H)-pyrimidinone 5'-phosphate reductase: LJ422_05145. Alternatively: 2,5-Diamino-6-(5-phospho-D-ribosylamino)pyrimidin-4(3H)-one + NADPH + H+ <=> 2,5-Diamino-6-(5-phospho-D-ribitylamino)pyrimidin-4(3H)-one + NADP+ (R09376, EC 1.1.1.302). Catalysed by 2,5-diamino-6-(ribosylamino)-4(3H)-pyrimidinone 5'-phosphate reductase: LJ422_05145.
Step 3: 2,5-Diamino-6-(5-phospho-D-ribitylamino)pyrimidin-4(3H)-one <=> 5-Amino-6-(5'-phospho-D-ribitylamino)uracil. Reaction R09377. No gene is listed for this step.
Step 4: 5-Amino-6-(5'-phospho-D-ribitylamino)uracil <=> 5-Amino-6-(1-D-ribitylamino)uracil. Reaction R07280. No gene is listed for this step.
Step 5: New starting compound: D-Ribulose 5-phosphate <=> L-3,4-Dihydroxybutan-2-one 4-phosphate. D-Ribulose 5-phosphate <=> L-3,4-Dihydroxybutan-2-one 4-phosphate + Formate (R07281, EC 4.1.99.12). Catalysed by 3,4-dihydroxy 2-butanone 4-phosphate synthase: ribB (LJ422_08545).
Step 6: 5-Amino-6-(1-D-ribitylamino)uracil + L-3,4-Dihydroxybutan-2-one 4-phosphate <=> 6,7-Dimethyl-8-(D-ribityl)lumazine. 5-Amino-6-(1-D-ribitylamino)uracil + L-3,4-Dihydroxybutan-2-one 4-phosphate <=> 6,7-Dimethyl-8-(D-ribityl)lumazine + 2 H2O + Orthophosphate (R04457, EC 2.5.1.78). Catalysed by 6,7-dimethyl-8-ribityllumazine synthase: ribH (LJ422_02640).
Step 7: 6,7-Dimethyl-8-(D-ribityl)lumazine <=> Riboflavin. 2 6,7-Dimethyl-8-(D-ribityl)lumazine <=> Riboflavin + 5-Amino-6-(1-D-ribitylamino)uracil (R00066, EC 2.5.1.9). Catalysed by riboflavin synthase: LJ422_10615.
Step 8: Riboflavin <=> FMN. Reaction R00549. No gene is listed for this step.
Step 9: FMN <=> FAD. ATP + FMN <=> Diphosphate + FAD (R00161, EC 2.7.7.2). Catalysed by FAD synthetase: LJ422_03200.

Reaction sequence 41 (genes listed for only part of it):
Step 1: IMP <=> Xanthosine 5'-phosphate. IMP + NAD+ + H2O <=> Xanthosine 5'-phosphate + NADH + H+ (R01130, EC 1.1.1.205). Catalysed by IMP dehydrogenase: guaB (LJ422_04105).
Step 2: Xanthosine 5'-phosphate <=> GMP. ATP + Xanthosine 5'-phosphate + Ammonia <=> AMP + Diphosphate + GMP (R01230, EC 6.3.5.2). Catalysed by GMP synthase (glutamine-hydrolysing): LJ422_01050, guaA (LJ422_07355), LJ422_10100. Alternatively: ATP + Xanthosine 5'-phosphate + L-Glutamine + H2O <=> AMP + Diphosphate + GMP + L-Glutamate (R01231, EC 6.3.5.2). Catalysed by GMP synthase (glutamine-hydrolysing): LJ422_01050, guaA, LJ422_10100.
Step 3: GMP <=> GDP. Reaction R00332. No gene is listed for this step.
Step 4: GDP <=> GTP. ATP + GDP <=> ADP + GTP (R00330, EC 2.7.4.6). Catalysed by nucleoside-diphosphate kinase: ndk.

Reaction sequence 42 (genes listed for only part of it):
Step 1: L-Valine <=> 3-Methyl-2-oxobutanoic acid. L-Valine + 2-Oxoglutarate <=> 3-Methyl-2-oxobutanoic acid + L-Glutamate (R01214, EC 2.6.1.42). Catalysed by branched-chain amino acid aminotransferase: LJ422_01640, LJ422_08530.
Step 2: 3-Methyl-2-oxobutanoic acid <=> 2-Dehydropantoate. Reaction R01226 (panB), as in step 1 of reaction sequence 3.
Step 3: 2-Dehydropantoate <=> (R)-Pantoate. Reaction R02472 (LJ422_03015), as in step 2 of reaction sequence 3.
Step 4: New starting compound: L-Aspartate <=> beta-Alanine. L-Aspartate <=> beta-Alanine + CO2 (R00489, EC 4.1.1.11). Catalysed by tyrosine decarboxylase / aspartate 1-decarboxylase: mfnA (LJ422_01425).
Step 5: (R)-Pantoate + beta-Alanine <=> Pantothenate. Reaction R02473. No gene is listed for this step.

Reaction sequence 43:
Step 1: Chorismate <=> Prephenate (R01715, EC 5.4.99.5). Catalysed by chorismate mutase: LJ422_05095.
Step 2: Prephenate <=> Phenylpyruvate. Prephenate <=> Phenylpyruvate + H2O + CO2 (R01373, EC 4.2.1.51). Catalysed by prephenate dehydratase: pheA (LJ422_08965).
Step 3: Phenylpyruvate <=> L-Phenylalanine. L-Phenylalanine + 2-Oxoglutarate <=> Phenylpyruvate + L-Glutamate (R00694, EC 2.6.1.1, 2.6.1.9). Catalysed by aspartate aminotransferase: LJ422_02100, LJ422_02635; histidinol-phosphate aminotransferase: hisC.

Reaction sequence 44:
Step 1: Chorismate <=> Prephenate. Reaction R01715 (LJ422_05095), as in step 1 of reaction sequence 43.
Step 2: Prephenate <=> 3-(4-Hydroxyphenyl)pyruvate. Prephenate + NAD+ <=> 3-(4-Hydroxyphenyl)pyruvate + CO2 + NADH + H+ (R01728, EC 1.3.1.12). Catalysed by prephenate dehydrogenase: LJ422_05060.
Step 3: 3-(4-Hydroxyphenyl)pyruvate <=> L-Tyrosine. L-Tyrosine + 2-Oxoglutarate <=> 3-(4-Hydroxyphenyl)pyruvate + L-Glutamate (R00734, EC 2.6.1.1, 2.6.1.9). Catalysed by aspartate aminotransferase: LJ422_02100, LJ422_02635; histidinol-phosphate aminotransferase: hisC.

Reaction sequence 45 (genes listed for only part of it):
Step 1: L-Glutamate <=> 4-Aminobutanoate. Reaction R00261. No gene is listed for this step.
Step 2: 4-Aminobutanoate <=> Succinate semialdehyde. 4-Aminobutanoate + 2-Oxoglutarate <=> Succinate semialdehyde + L-Glutamate (R01648, EC 2.6.1.19). Catalysed by 4-aminobutyrate aminotransferase: LJ422_06190.
Step 3: Succinate semialdehyde <=> Succinate. Succinate semialdehyde + NAD+ + H2O <=> Succinate + NADH + H+ (R00713, EC 1.2.1.16). Catalysed by succinate-semialdehyde dehydrogenase / glutarate-semialdehyde dehydrogenase: LJ422_03315. Alternatively: Succinate semialdehyde + NADP+ + H2O <=> Succinate + NADPH + H+ (R00714, EC 1.2.1.16, 1.2.1.79). Catalysed by succinate-semialdehyde dehydrogenase / glutarate-semialdehyde dehydrogenase: LJ422_03315.

Reaction sequence 46 (genes listed for only part of it):
Step 1: Tetrahydrofolate <=> 5,10-Methylenetetrahydrofolate. 5,10-Methylenetetrahydrofolate + Glycine + H2O <=> Tetrahydrofolate + L-Serine (R00945, EC 2.1.2.1). Catalysed by glycine hydroxymethyltransferase: LJ422_05770.
Step 2: 5,10-Methylenetetrahydrofolate <=> 5,10-Methenyltetrahydrofolate. 5,10-Methylenetetrahydrofolate + NADP+ <=> 5,10-Methenyltetrahydrofolate + NADPH (R01220, EC 1.5.1.5). Catalysed by methylenetetrahydrofolate dehydrogenase (NADP+) / methenyltetrahydrofolate cyclohydrolase: LJ422_05775.
Step 3: 5,10-Methenyltetrahydrofolate <=> 10-Formyltetrahydrofolate. 5,10-Methenyltetrahydrofolate + H2O <=> 10-Formyltetrahydrofolate + H+ (R01655, EC 3.5.4.9). Catalysed by methylenetetrahydrofolate dehydrogenase (NADP+) / methenyltetrahydrofolate cyclohydrolase: LJ422_05775.
Step 4: 10-Formyltetrahydrofolate <=> Tetrahydrofolate. Reaction R00943. No gene is listed for this step.

Name of this pathway: Metabolic pathways - Halobacterium salinarum NRC-34001
KEGG pathway hanr01100
